Lactobacillus_plantarum (mifne/co-cultivation-metabolic-atlas): Molybdenum cofactor biosynthesis
Organism: Lactiplantibacillus plantarum WCFS1
4 reactions and 8 genes.

reaction | equation | compartment | EC | gene rule | PMID
PZS: precursor Z synthase | GTP => Precursor Z in molybdenum cofactor biosynthesis + Diphosphate | cytoplasm | - | COBRAProtein701 and COBRAProtein702 and COBRAProtein703 | -
MPTS: molybdopterin synthase | 2 MPT synthase sulfurylated small subunit (MoaD-SH) + Precursor Z in molybdenum cofactor biosynthesis + H2O => 2 MPT synthase small subunit MoaD + molybdopterin + 3 H+ | cytoplasm | - | COBRAProtein537 and COBRAProtein544 | -
MOCOS: molybdenum cofactor synthase | molybdopterin <=> Molybdenum cofactor | cytoplasm | - | COBRAProtein543 | -
MGDS: Molybdopterin guanine dinucleotide synthase | Molybdenum cofactor + GTP + H+ => moldybdopterin guanine dinucleotide + H2O + Diphosphate | cytoplasm | - | COBRAProtein528 and COBRAProtein529 | -

Genes: COBRAProtein528, COBRAProtein529, COBRAProtein543, COBRAProtein537, COBRAProtein544, COBRAProtein701, COBRAProtein702, COBRAProtein703